Phenylalanine metabolism in Streptococcus sanguinis SK160
Subsystem of AGORA2 Streptococcus sanguinis SK160, a genome-scale metabolic model of Streptococcus sanguinis SK160, version 2.01. It holds 16 reactions and 24 genes.

reaction | equation | compartment | EC | gene rule | PMID
DDPA: 3-deoxy-D-arabino-heptulosonate 7-phosphate synthetase | D-Erythrose 4-phosphate + Water + Phosphoenolpyruvate → 2-Dehydro-3-deoxy-D-arabino-heptonate 7-phosphate + hydrogenphosphate | cytosol | 4.1.2.15 | unknown gene and (HMPREF9384_RS05980 or HMPREF9384_RS05975) and unknown gene | -
DHQS: 3-dehydroquinate synthase | 2-Dehydro-3-deoxy-D-arabino-heptonate 7-phosphate → 3-Dehydroquinate + hydrogenphosphate | cytosol | 4.2.3.4 | WP_002912808.1 or HMPREF9384_RS01780 | -
DHQTi: 3-dehydroquinate dehydratase, irreversible | 3-Dehydroquinate → 3-Dehydroshikimate + Water | cytosol | 4.2.1.10 | HMPREF9384_RS01770 or DQM63_RS05010 | -
SHK3Dr: shikimate dehydrogenase | 3-Dehydroshikimate + proton + Nicotinamide adenine dinucleotide phosphate - reduced ⇌ Nicotinamide adenine dinucleotide phosphate + Shikimate | cytosol | 1.1.1.25 | HMPREF9384_RS01775 or WP_002912809.1 | -
SHKK: shikimate kinase | ATP + Shikimate → ADP + proton + Shikimate 5-phosphate | cytosol | 2.7.1.71 | 888812.3.1896_1.peg | -
PSCVT: 3-phosphoshikimate 1-carboxyvinyltransferase | Phosphoenolpyruvate + Shikimate 5-phosphate ⇌ 5-O-(1-Carboxyvinyl)-3-phosphoshikimate + hydrogenphosphate | cytosol | 2.5.1.19 | 888812.3.1897.peg | -
CHORS: chorismate synthase | 5-O-(1-Carboxyvinyl)-3-phosphoshikimate → chorismate + hydrogenphosphate | cytosol | 4.2.3.5 | 888812.3.1900_9.peg | -
CHORM: chorismate mutase | chorismate → Prephenate | cytosol | 5.4.99.5 | 888812.3.1719_10.peg | -
LARGNAT: L-arogenate:2-oxoglutarate aminotransferase | L-Arogenate + Oxaloacetate ⇌ L-aspartate + Prephenate | cytosol | 2.6.1.57 | 888812.3.1195_21.peg or 888812.3.1810_21.peg or 888812.3.1874_20.peg or 888812.3.2160_21.peg or 888812.3.548_18.peg | -
PPNDH: prephenate dehydratase | proton + Prephenate → Carbon dioxide + Water + keto-phenylpyruvate | cytosol | 4.2.1.51 | 888812.3.1895_13.peg | -
PHETA1: Phenylalanine Transaminase | 2-Oxoglutarate + L-phenylalanine ⇌ L-glutamate + keto-phenylpyruvate | cytosol | 2.6.1.1, 2.6.1.42, 2.6.1.5, 2.6.1.57, 2.6.1.58, 2.6.1.9 | 888812.3.1195_21.peg or 888812.3.1810_21.peg or 888812.3.1874_20.peg or 888812.3.2160_21.peg or 888812.3.548_18.peg | -
DHPHEOGAT: 3,4-Dihydroxy-L-phenylalanine:2-oxoglutarate aminotransferase | 2 L-dopa + 2 2-Oxoglutarate ⇌ 2 3-(4-hydroxyphenyl)pyruvate + 2 L-glutamate + O2 | cytosol | - | WP_002913084.1 | -
HKNDDH: 2-hydroxy-6-ketonona-2,4-dienedioic acid hydrolase | Water + 2-Hydroxy-6-oxonona-2,4-diene-1,9-dioate → proton + 2-Oxopent-4-enoate + Succinate | cytosol | 3.7.1.- | HMPREF9384_RS06285 | -
HKNTDH: 2-hydroxy-6-ketononotrienedioate hydrolase | Water + 2-hydroxy-6-ketononatrienedioate → Fumarate + proton + 2-Oxopent-4-enoate | cytosol | 3.7.1.14 | HMPREF9384_RS06285 | -
PHYCBOXL: L-Phenylalanine Carboxy-Lyase | proton + L-phenylalanine → Carbon dioxide + 2-phenylethanamine | cytosol | 4.1.1.28, 4.1.1.53 | HMPREF9384_RS01545 or WP_002912861.1 | -
PhAL: L-Phenylalanine ammonia-lyase | L-phenylalanine ⇌ trans-Cinnamate + Ammonium | cytosol | - | WP_032913436.1 or HMPREF9384_RS08855 | -